# Quorum sensing - Chryseobacterium sp.
KEGG pathway chra02024
Organism: Chryseobacterium sp. (Prokaryotes > Bacteria > Bacteroidota > Chryseobacterium)
Projected from a reference pathway through KEGG orthologs, so not all of it need apply to this organism.
Only part of this genome's gene assignments is listed here.
Class: Cellular Processes > Cellular community - prokaryotes

Genes:
  ribA (F7R58_01950): GTP cyclohydrolase II [K01497; EC 3.5.4.25]
  F7R58_04715: aminodeoxychorismate/anthranilate synthase component II [K01658; EC 4.1.3.27]
  F7R58_04175: long-chain fatty acid--CoA ligase [K01897; EC 6.2.1.3]
  F7R58_08430: long-chain fatty acid--CoA ligase [K01897; EC 6.2.1.3]
  secA (F7R58_12090): preprotein translocase subunit SecA [K03070; EC 7.4.2.8]
  secE (F7R58_10620): preprotein translocase subunit SecE [K03073]
  secG (F7R58_02655): preprotein translocase subunit SecG [K03075]
  secY (F7R58_01665): preprotein translocase subunit SecY [K03076]
  F7R58_06245: signal recognition particle protein [K03106; EC 3.6.5.4]
  ftsY (F7R58_09980): fused signal recognition particle receptor [K03110]
  yajC (F7R58_10855): preprotein translocase subunit YajC [K03210]
  yidC (F7R58_10500): YidC/Oxa1 family membrane protein insertase [K03217]
  ribD (F7R58_02950): bifunctional diaminohydroxyphosphoribosylaminopyrimidine deaminase/5-amino-6-(5-phosphoribosylamino)uracil reductase RibD [K11752; EC 3.5.4.26, 1.1.1.193]
  secD (F7R58_05850): SecD/SecF fusion protein [K12257]
